Glycine, serine and threonine metabolism in Clostridium saudiense
Subsystem of Clostridium_sp__JCC_SEED_model (LuisSoares/MMinte), a genome-scale metabolic model of Clostridium saudiense. It holds 19 reactions and 31 genes.
The model file names no subsystems; reactions are grouped by the subsystem or pathway that their identifiers have in BiGG, VMH, KEGG or MetaCyc, so a group may be only a fragment of its pathway.

- ATP + L-Aspartate <=> ADP + 4-Phospho-L-aspartate in the cytosol_0. ATP:L-aspartate 4-phosphotransferase (EC 2.7.2.4), encoded by (fig|1414720.3.peg.180 or fig|1414720.3.peg.1157) or fig|1414720.3.peg.1892.
- NADPH + H+ + 4-Phospho-L-aspartate => NADP + Phosphate + L-Aspartate4-semialdehyde in the cytosol_0. L-Aspartate-4-semialdehyde:NADP+ oxidoreductase (phosphorylating) (EC 1.2.1.11), encoded by fig|1414720.3.peg.2828 or fig|1414720.3.peg.2828.
- NAD + L-Homoserine <=> NADH + H+ + L-Aspartate4-semialdehyde in the cytosol_0. L-Homoserine:NAD+ oxidoreductase (EC 1.1.1.3), encoded by (fig|1414720.3.peg.3128 or fig|1414720.3.peg.2600 or fig|1414720.3.peg.2596) or (fig|1414720.3.peg.3128 or fig|1414720.3.peg.2600 or fig|1414720.3.peg.2596).
- NADP + L-Homoserine <=> NADPH + H+ + L-Aspartate4-semialdehyde in the cytosol_0. L-Homoserine:NADP+ oxidoreductase (EC 1.1.1.3), encoded by (fig|1414720.3.peg.3128 or fig|1414720.3.peg.2600 or fig|1414720.3.peg.2596) or (fig|1414720.3.peg.3128 or fig|1414720.3.peg.2600 or fig|1414720.3.peg.2596).
- ATP + Glycerate <=> ADP + H+ + 3-Phosphoglycerate in the cytosol_0. ATP:(R)-glycerate 3-phosphotransferase (EC 2.7.1.31), encoded by fig|1414720.3.peg.926 or fig|1414720.3.peg.2574.
- NAD + 3-Phosphoglycerate <=> NADH + H+ + 3-Phosphonooxypyruvate in the cytosol_0. 3-Phospho-D-glycerate:NAD+ 2-oxidoreductase (EC 1.1.1.95), encoded by fig|1414720.3.peg.1502 or fig|1414720.3.peg.1082.
- 2-Oxoglutarate + phosphoserine <=> L-Glutamate + 3-Phosphonooxypyruvate in the cytosol_0. 3-Phosphoserine:2-oxoglutarate aminotransferase (EC 2.6.1.52), encoded by fig|1414720.3.peg.1504.
- H2O + O2 + Sarcosine => H2O2 + Glycine + Formaldehyde in the cytosol_0. Sarcosine:oxygen oxidoreductase (demethylating) (EC 1.5.3.1), encoded by (fig|1414720.3.peg.2844 or fig|1414720.3.peg.3293) and unknown gene.
- H2O + Glycine + 5-10-Methylenetetrahydrofolate <=> L-Serine + Tetrahydrofolate in the cytosol_0. 5,10-Methylenetetrahydrofolate:glycine hydroxymethyltransferase (EC 2.1.2.1), encoded by fig|1414720.3.peg.251.
- L-Serine => NH3 + Pyruvate in the cytosol_0. L-serine ammonia-lyase (EC 4.2.1.13, 4.3.1.17, 4.3.1.19), encoded by fig|1414720.3.peg.1883 and fig|1414720.3.peg.1884.
- L-Serine + Indoleglycerol phosphate => H2O + L-Tryptophan + Glyceraldehyde3-phosphate in the cytosol_0. L serine hydro lyase adding 1 C indol 3 ylglycerol 3 phosphate L tryptophan and glyceraldehyde 3 phosphate forming (EC 4.2.1.20), encoded by (fig|1414720.3.peg.745 and fig|1414720.3.peg.744) or fig|1414720.3.peg.650.
- Tetrahydrofolate + S-Aminomethyldihydrolipoylprotein => NH3 + 5-10-Methylenetetrahydrofolate + Dihydrolipolprotein in the cytosol_0. S aminomethyldihydrolipoylprotein 6S tetrahydrofolate aminomethyltransferase ammonia forming (EC 2.1.2.10), encoded by fig|1414720.3.peg.2693.
- Glycine + L-Arginine <=> Ornithine + Glycocyamine in the cytosol_0. L-Arginine:glycine amidinotransferase (EC 2.1.4.1), encoded by fig|1414720.3.peg.717 or fig|1414720.3.peg.2160.
- ATP + L-Homoserine <=> ADP + H+ + O-Phospho-L-homoserine in the cytosol_0. ATP:L-homoserine O-phosphotransferase (EC 2.7.1.39), encoded by fig|1414720.3.peg.315 or fig|1414720.3.peg.2394.
- H2O + O-Phospho-L-homoserine => Phosphate + L-Threonine in the cytosol_0. O phospho L homoserine phosphate lyase adding waterL threonine forming (EC 4.2.3.1, 4.2.99.2), encoded by fig|1414720.3.peg.316.
- L-Threonine => NH3 + 2-Oxobutyrate in the cytosol_0. L threonine ammonia lyase 2 oxobutanoate forming (EC 4.3.1.19), encoded by fig|1414720.3.peg.1963.
- H2O + phosphoserine => Phosphate + L-Serine in the cytosol_0. O phospho L serine phosphohydrolase (EC 3.1.3.3), encoded by fig|1414720.3.peg.705 or fig|1414720.3.peg.322.
- NADP + Choline <=> NADPH + H+ + Betaine aldehyde in the cytosol_0. rxn12191 (EC 1.1.1.-, 1.1.1.1), encoded by fig|1414720.3.peg.679 or fig|1414720.3.peg.2154.
- NAD + Choline <=> NADH + H+ + Betaine aldehyde in the cytosol_0. choline dehydrogenase (EC 1.1.1.1), encoded by fig|1414720.3.peg.679 or fig|1414720.3.peg.2154.

Genes: fig|1414720.3.peg.1883, fig|1414720.3.peg.1884, fig|1414720.3.peg.180, fig|1414720.3.peg.1157, fig|1414720.3.peg.1892, fig|1414720.3.peg.926, fig|1414720.3.peg.2574, fig|1414720.3.peg.251, fig|1414720.3.peg.2844, fig|1414720.3.peg.3293, fig|1414720.3.peg.3128, fig|1414720.3.peg.2600, fig|1414720.3.peg.2596, fig|1414720.3.peg.2828, fig|1414720.3.peg.1963, fig|1414720.3.peg.315, fig|1414720.3.peg.2394, fig|1414720.3.peg.717, fig|1414720.3.peg.2160, fig|1414720.3.peg.705, fig|1414720.3.peg.322, fig|1414720.3.peg.679, fig|1414720.3.peg.2154, fig|1414720.3.peg.316, fig|1414720.3.peg.1502, fig|1414720.3.peg.1082, fig|1414720.3.peg.2693, fig|1414720.3.peg.745, fig|1414720.3.peg.744, fig|1414720.3.peg.650, fig|1414720.3.peg.1504